Lactobacillus paracasei strain L9 (Tjmoutinho/Lactobacillus): Histidine metabolism
Organism: Lacticaseibacillus paracasei
15 reactions and 15 genes.
The model file names no subsystems; reactions are grouped by the subsystem or pathway that their identifiers have in BiGG, VMH, KEGG or MetaCyc, so a group may be only a fragment of its pathway.

1. 5-Amino-2-oxopentanoate:2-oxoglutarate aminotransferase, EC 2.6.1.9
   2-Oxoglutarate + L-histidinol-phosphate ⇌ L-Glutamate + imidazole acetol-phosphate  (cytosol)
   Genes: 1597_._20_._peg_._1622 or 1597_._20_._peg_._1634

2. N-Formyl-L-glutamate amidohydrolase, EC 3.5.1.68
   H2O + N-Formyl-L-glutamate ⇌ L-Glutamate + Formate  (cytosol)
   Genes: 1597_._20_._peg_._1753

3. N-Formimino-L-glutamate formiminohydrolase, EC 3.5.3.8
   L-Glutamate + Formamide → H2O + N-Formimino-L-glutamate  (cytosol)
   Genes: 1597_._20_._peg_._1951

4. 5-Formiminotetrahydrofolate:L-glutamate N-formiminotransferase, EC 2.1.2.5
   L-Glutamate + 5-Formiminotetrahydrofolate ⇌ Tetrahydrofolate + N-Formimino-L-glutamate  (cytosol)
   Genes: 1597_._20_._peg_._1828

5. N-Formyl-L-aspartate amidohydrolase, EC 3.5.1.15, 3.5.1.8
   H2O + N-Formyl-L-aspartate ⇌ L-Aspartate + Formate  (cytosol)
   Genes: 1597_._20_._peg_._2986

6. 1-(5-phospho-D-ribosyl)-ATP:diphosphate phospho-alpha-D-ribosyl-transferase, EC 2.4.2.17
   ATP + PRPP → PPi + H+ + Phosphoribosyl-ATP  (cytosol)
   Genes: 1597_._20_._peg_._1631

7. Phosphoribosyl-ATP pyrophosphohydrolase, EC 3.6.1.31
   H2O + Phosphoribosyl-ATP → PPi + 2 H+ + Phosphoribosyl-AMP  (cytosol)
   Genes: 1597_._20_._peg_._1623 and 1597_._20_._peg_._1624

8. 1-(5-phospho-D-ribosyl)-AMP 1,6-hydrolase, EC 3.5.4.19
   H2O + Phosphoribosyl-AMP ⇌ phosphoribosylformiminoaicar-phosphate  (cytosol)
   Genes: 1597_._20_._peg_._1623 and 1597_._20_._peg_._1624

9. N-(5'-Phospho-D-ribosylformimino)-5-amino-1- (5''-phospho-D-ribosyl)-4-imidazolecarboxamide ketol-isomerase, EC 5.3.1.16
   H+ + phosphoribosylformiminoaicar-phosphate ⇌ phosphoribulosylformimino-AICAR-phosphate  (cytosol)
   Genes: 1597_._20_._peg_._1626

10. Imidazole-glycerol-3-phosphate synthase, EC 2.4.2.-, 4.1.3.-, 4.3.2.10
   L-Glutamine + phosphoribulosylformimino-AICAR-phosphate → L-Glutamate + 2 H+ + D-erythro-imidazol-glycerol-phosphate + AICAR  (cytosol)
   Genes: 1597_._20_._peg_._1625

11. D-erythro-1-(Imidazol-4-yl)glycerol 3-phosphate hydro-lyase, EC 4.2.1.19
   D-erythro-imidazol-glycerol-phosphate → H2O + imidazole acetol-phosphate  (cytosol)
   Genes: 1597_._20_._peg_._1628

12. L-Histidinol-phosphate phosphohydrolase, EC 3.1.3.15
   H2O + L-histidinol-phosphate → Phosphate + L-Histidinol  (cytosol)
   Genes: 1597_._20_._peg_._1395

13. L-Histidinol:NAD+ oxidoreductase, EC 1.1.1.23
   NAD + L-Histidinol ⇌ NADH + H+ + L-Histidinal  (cytosol)
   Genes: 1597_._20_._peg_._1629 or 1597_._20_._peg_._1629

14. L-Histidinal:NAD+ oxidoreductase, EC 1.1.1.23
   H2O + NAD + L-Histidinal → NADH + 2 H+ + L-Histidine  (cytosol)
   Genes: 1597_._20_._peg_._1629 or 1597_._20_._peg_._1629

15. beta-Alanyl-N(pai)-methyl-L-histidine hydrolase, EC 3.4.13.20, 3.4.13.5
   H2O + Anserine ⇌ beta-Alanine + 1-Methylhistidine  (cytosol)
   Genes: 1597_._20_._peg_._904